Nucleotide salvage pathway in Enterococcus faecalis B4259
Subsystem of AGORA2 Enterococcus faecalis B4259, a genome-scale metabolic model of Enterococcus faecalis B4259, version 2.01. It holds 4 reactions and 4 genes.

reaction | equation | compartment | EC | gene rule | PMID
Adenine Phosphoribosyltransferase | Adenine + 5-Phospho-alpha-D-ribose 1-diphosphate -> AMP + Diphosphate | cytosol | 2.4.2.7, 2.4.2.8 | SQC_RS11525 | -
Guanine Phosphoribosyltransferase | Guanine + 5-Phospho-alpha-D-ribose 1-diphosphate -> GMP + Diphosphate | cytosol | 2.4.2.22, 2.4.2.7, 2.4.2.8 | SQC_RS05270 | -
Hypoxanthine Phosphoribosyltransferase (Hypoxanthine) | Hypoxanthine + 5-Phospho-alpha-D-ribose 1-diphosphate -> IMP + Diphosphate | cytosol | 2.4.2.8 | SQC_RS05270 | -
uracil phosphoribosyltransferase | 5-Phospho-alpha-D-ribose 1-diphosphate + uracil -> Diphosphate + UMP | cytosol | 2.4.2.9 | SQC_RS11685 and (SQC_RS11685 or SQC_RS15215) | -

Genes: SQC_RS11525, SQC_RS05270, SQC_RS11685, SQC_RS15215